AGORA2 Streptococcus parasanguinis SK236, a genome-scale metabolic model of Streptococcus parasanguinis SK236: subsystems with one or two reactions

Benzoate degradation
- 2-Hydroxymuconate <-> 4-Oxalocrotonate in the cytosol. 4-oxalocrotonate tautomerase (EC 5.3.2.6), encoded by HMPREF9962_RS02165.
- 2-Carboxy-2,5-dihydro-5-oxofuran-2-acetate + H+ -> 5-Oxo-4,5-dihydrofuran-2-acetate + CO2 in the cytosol. 4-carboxymuconolactone decarboxylase (EC 4.1.1.44), encoded by WP_003010844.1.

Zeatin biosynthesis
- ATP + Dimethylallyl diphosphate + H+ <-> Isopentenyladenosine-5-triphosphate + Diphosphate in the cytosol. 2-Isopentenyl-diphosphate:ATP delta2-isopentenyltransferase, encoded by HMPREF9962_RS08540 or WP_003013781.1.
- ADP + Dimethylallyl diphosphate + H+ <-> Isopnetenyladenosine-5-diphosphate + Diphosphate in the cytosol. 2-Isopentenyl-diphosphate:ADP delta2-isopentenyltransferase, encoded by HMPREF9962_RS08540 or WP_003013781.1.

Aminobenzoate degradation
- 4-nitrophenyl phosphate(2-) + H2O -> H+ + phosphate + 4-Hydroxynitrobenzene, p-Nitrophenol in the cytosol. 4-Nitrophenyl phosphate phosphohydrolase (EC 3.1.3.1, 3.1.3.2, 3.1.3.41), encoded by WP_003011852.1.

Steroid metabolism
- Acetyl-CoA + cortisol <-> CoA + Hydrocortisone acetate in the cytosol. Acetyl-CoA:cortisol O-acetyltransferase, encoded by WP_003013745.1.

Biotin metabolism
- Holocarboxylase (biotin covalent bound to Lys residue of apoC) + ATP + Bicarbonate -> ADP + Carboxybiotin-carboxyl-carrier protein + H+ + phosphate in the cytosol. biotin-carboxyl-carrier-protein:carbon-dioxide ligase (ADP-forming), encoded by (unknown gene and HMPREF9962_RS04880 and HMPREF9962_RS04870 and HMPREF9962_RS00860) or WP_003013993.1.

Atrazine degradation
- Biuret + H2O <-> Allophanate + Ammonium in the cytosol. biuret amidohydrolase, encoded by WP_003004253.1 or HMPREF9962_RS06580 or WP_003013493.1 or HMPREF9962_RS08005.
- Biuret + H2O + H+ <-> CO2 + Ammonium + Urea in the cytosol. Biuret amidohydrolase, encoded by HMPREF9962_RS08005 or HMPREF9962_RS06580 or WP_003013493.1 or WP_003004253.1.

C5-branched dibasic acid metabolism
- (3S)-Citryl-CoA <-> Acetyl-CoA + H+ + Oxaloacetate in the cytosol. (3S)-citryl-CoA oxaloacetate-lyase (acetyl-CoA-forming), encoded by HMPREF9962_RS06270 or WP_037606954.1 or HMPREF9962_RS06275.
- 2-Oxobutanoate + CO2 <-> H+ + Methyloxaloacetate in the cytosol. methyloxaloacetate carboxy-lyase (2-oxobutanoate-forming), encoded by HMPREF9962_RS06010 or WP_003013479.1.

Toluene degradation
- 4-Methylmuconolactone <-> 3-Methylmuconolactone in the cytosol. 4-Carboxymethyl-4-methylbut-2-en-1,4-olide methylmutase, encoded by WP_003013895.1.

Glyoxylate and dicarboxylate metabolism
- 3-Ethylmalate + CoA + H+ <-> Butanoyl-CoA + glyoxylate + H2O in the cytosol. 3-Ethylmalate glyoxylate-lyase (CoA-butanoylating), encoded by WP_003013457.1 or WP_003013454.1.
- 2-phosphonatoglycolate(3-) + H2O -> glycolate + phosphate in the cytosol. Phosphoglycolate Phosphatase (EC 3.1.3.18), encoded by HMPREF9962_RS05815 or HMPREF9962_RS09665 or WP_003012751.1 or WP_003012795.1.

Ascorbate and aldarate metabolism
- D-Galactarate -> 5-Dehydro-4-deoxy-D-glucarate + H2O in the cytosol. galactarate dehydratase (EC 4.2.1.42), encoded by WP_003002700.1 or HMPREF9962_RS00715.
- L-gulono-1,4-lactone + H2O <-> L-gulonate + H+ in the cytosol. L-Gulono-1,4-lactone lactonohydrolase, encoded by WP_003002186.1.

tRNA Charging
- L-Glutamyl-tRNA(Glu) + H+ + NADPH -> L-Glutamate 1-semialdehyde + NADP+ + tRNA (Glu) in the cytosol. glutamyl-tRNA reductase (EC 1.2.1.70), no gene assigned.
- ATP + L-glutamate + tRNA (Glu) -> AMP + L-Glutamyl-tRNA(Glu) + Diphosphate in the cytosol. Glutamyl-tRNA synthetase (EC 6.1.1.17), encoded by HMPREF9962_RS04535.

Geraniol degradation
- H2O + NAD+ + trans-Citral <-> Geranic acid + 2 H+ + NADH in the cytosol. geranial:NAD+ oxidoreductase, encoded by WP_003001372.1 or HMPREF9962_RS01820.
- 3-Hydroxy-3-(4-methylpent-3-en-1-yl)glutaryl-CoA <-> 7-Methyl-3-oxo-6-octenoyl-CoA + Acetate in the cytosol. 3-hydroxy-3-(4-methylpent-3-en-1-yl)glutaryl-CoA acetate-lyase, encoded by WP_003013855.1 or HMPREF9962_RS09325.

Glycosphingolipid metabolism
- gibberellin A1(1-) + H2O -> GA2 + D-Galactose in the cytosol. Beta-Galactosidase (EC 3.2.1.23), encoded by HMPREF9962_RS09445 or HMPREF9962_RS05745 or WP_003012865.1 or WP_003013861.1.

Arachidonic acid metabolism
- 5(S)-HPETE(1-) + 2 Reduced glutathione -> 5(S)-HETE + Oxidized glutathione + H2O in the cytosol. Glutathione Peroxidase (EC 1.11.1.9), encoded by WP_003011250.1.

Selenoamino acid metabolism
- H2O + selenomethionine <-> 2-Oxobutanoate + Methaneselenol + Ammonium in the cytosol. Cystathionine Gamma-Lyase (EC 4.4.1.1), encoded by 1035185.3.1791.peg.
- H2O + Se-Adenosylselenohomocysteine -> Adenosine + Selenohomocysteine in the cytosol. Se-Adenosylselenohomocysteine Hydrolase (EC 3.3.1.1), encoded by WP_003011704.1 or HMPREF9962_RS04270 or WP_003013205.1.

Biosynthesis of siderophore group nonribosomal peptides
- H2O + Isochorismate -> 2,3-Dihydro-2,3-dihydroxybenzoate + Pyruvate in the cytosol. isochorismatase (EC 3.3.2.1), encoded by WP_003011704.1 or WP_003013205.1 or HMPREF9962_RS04270.

Histone phosphorylation
- Protein serine <-> [Protein]-D-serine in the cytosol. [Protein]-L-serine epimerase, encoded by HMPREF9962_RS06970 or WP_003013339.1.
- ATP + Protein histidine -> ADP + H+ + Protein N-pros-phosphohistidine in the cytosol. ATP:protein-L-histidine N(pi)-phosphotransferase, encoded by WP_003013749.1 or HMPREF9962_RS08550.

Limonene and pinene degradation
- cis-2-Methyl-5-isopropylhexa-2,5-dienal + H2O + NAD+ <-> cis-2-Methyl-5-isopropylhexa-2,5-dienoic acid + 2 H+ + NADH in the cytosol. cis-2-Methyl-5-isopropylhexa-2,5-dienal dehydrogenase, encoded by WP_003001372.1 or HMPREF9962_RS01820.
- H2O + NAD+ + trans-2-Methyl-5-isopropylhexa-2,5-dienal <-> 2 H+ + NADH + trans-2-Methyl-5-isopropylhexa-2,5-dienoic acid in the cytosol. trans-2-Methyl-5-isopropylhexa-2,5-dienal dehydrogenase, encoded by HMPREF9962_RS01820 or WP_003001372.1.

Primary amine metabolism
- H2O + N-Methyl-2-oxoglutaramate <-> 2-Oxoglutarate + methylammonium in the cytosol. N-Methyl-2-oxoglutaramate methylamidohydrolase, encoded by WP_050807271.1 or WP_003013936.1.

Unassigned
- H+ + Oxaloacetate -> CO2 + Pyruvate in the cytosol. Oxaloacetate Decarboxylase (EC 1.1.1.38, 1.1.1.40, 4.1.1.-, 4.1.1.3), encoded by WP_003013479.1 or HMPREF9962_RS06010.
- ATP + D-glycerate -> 3-Phospho-D-glycerate + ADP + H+ in the cytosol. ATP:(R)-Glycerate 3-Phosphotransferase Ec:2.7.1.31, encoded by WP_003012370.1 or HMPREF9962_RS04495 or HMPREF9962_RS04335.

Cyanoamino acid metabolism
- (Z)-Phenylacetaldehyde oxime <-> Benzyl cyanide + H2O in the cytosol. (Z)-phenylacetaldehyde-oxime hydro-lyase, encoded by WP_003013193.1 or HMPREF9962_RS06645.

Oxidative phosphorylation
- H2O + Diphosphate -> H+ + 2 phosphate in the cytosol. Inorganic Diphosphatase (EC 3.6.1.1), encoded by WP_003013157.1 or HMPREF9962_RS07165.

Lipoate metabolism
- ATP + Lipoate <-> lipoyl-AMP(1-) + Diphosphate in the cytosol. RE1944 (EC 2.3.1.65), encoded by HMPREF9962_RS01920.

ROS detoxification
- 2 H+ + 2 superoxide -> Hydrogen peroxide + O2 in the cytosol. Superoxide Dismutase (EC 1.15.1.1), encoded by HMPREF9962_RS03575.
- Hydrogen peroxide + Reduced thioredoxin -> 2 H2O + Oxidized thioredoxin in the cytosol. hydrogen peroxide reductase (thioredoxin) (EC 1.11.1.7), encoded by HMPREF9962_RS00955 or WP_037606648.1 or HMPREF9962_RS07965 or WP_037606627.1.

Others
- ATP + Dephospho-CoA + H+ <-> Adenine + 2-(5-triphosphoribosyl)-3-dephospho-CoA in the cytosol. triphosphoribosyl-dephospho-CoA synthase, encoded by HMPREF9962_RS07205 or WP_003005574.1 or HMPREF9962_RS01585 or WP_003013309.1.
- H2O + Peptide-L-methionine + Oxidized thioredoxin <-> Peptide-L-methionine (R)-S-oxide + Reduced thioredoxin in the cytosol. Peptide-methionine thioredoxin-disulfide S-oxidoreductase, encoded by HMPREF9962_RS06140 or HMPREF9962_RS04190.

Taurine and hypotaurine metabolism
- H2O + Hypotaurine + NAD+ <-> H+ + NADH + Taurine in the cytosol. Hypotaurine:NAD+ Oxidoreductase, encoded by WP_003013523.1.

CoA catabolism
- N-[(R)-pantothenoyl]-L-cysteinate + ATP <-> N-((R)-4-Phosphopantothenoyl)-L-cysteine + ADP + H+ in the cytosol. ATP:Pantothenate 4-Phosphotransferase (EC 2.7.1.33), encoded by HMPREF9962_RS01360.

Bile acid synthesis
- NAD+ + 5beta-cholestane-3alpha,7alpha,26-triol <-> H+ + NADH + 3alpha,7alpha-dihydroxy-5beta-cholestan-26-al in the cytosol. Alcohol Dehydrogenase Bile Acid Biosynthesis, encoded by HMPREF9962_RS04920 or HMPREF9962_RS06345 or HMPREF9962_RS09385.